One subsystem of filtered-Reactions.tbl (DriesClose/Validation-PaRMMoSaHN), a genome-scale metabolic model of an organism or community that the file does not name: 3 reactions and 2 genes.

1. D-tagatose 1,6-bisphosphate D-glyceraldehyde-3-phosphate-lyase (glycerone-phosphate-forming), EC 4.1.2.40
   D-Tagatose 1,6-biphosphate <=> Glycerone-phosphate + Glyceraldehyde3-phosphate  (cytosol)
   Genes: KDHFCO_11230

2. N-Acetyl-D-glucosamine-6-phosphate amidohydrolase, EC 3.5.1.25, 3.5.1.80
   H2O + N-Acetyl-D-glucosamine 6-phosphate => Acetate + D-Glucosamine phosphate  (cytosol)
   Genes: KDHFCO_05855

3. N-Acetyl-D-galactosamine 6-phosphate amidohydrolase, EC 3.5.1.25, 3.5.1.80
   H2O + N-Acetyl-D-galactosamine 6-phosphate <=> Acetate + D-Galactosamine 6-phosphate  (cytosol)
   Genes: KDHFCO_05855

Genes: KDHFCO_11230, KDHFCO_05855

Subsystem: N-acetyl-D-galactosamine degradation